Path2Models BMID000000141881: Tetracycline biosynthesis
Organism: Brucella abortus biovar 1 (strain 9-941)
1 reaction and 4 genes.
The model assigns no subsystems; reactions are grouped by the KEGG pathway of their KEGG reaction, so a group may be only a fragment of its pathway. Arrows are two-way because the pipeline did not curate directions.

reaction | equation | compartment | EC | gene rule | PMID
MNXR358_i: Acetyl-CoA:carbon-dioxide ligase (ADP-forming) | H(+) + malonyl-CoA(5-) + ADP + phosphate <=> acetyl-CoA(4-) + ATP + bicarbonate | intracellular | 6.4.1.2 | BruAb1_0917 or BruAb1_0918 or BruAb1_2007 or BruAb1_2082 | -

Genes: BruAb1_0917, BruAb1_0918, BruAb1_2007, BruAb1_2082